One subsystem of 17522 (SBRG/Pseudomonas_putida_GEMs), a genome-scale metabolic model of an organism or community that the file does not name: 22 reactions and 65 genes.
The model file names no subsystems; reactions are grouped by the subsystem or pathway that their identifiers have in BiGG, VMH, KEGG or MetaCyc, so a group may be only a fragment of its pathway.

1. ATP synthase four protons for one ATP periplasm, EC 3.6.3.14
   ADP [cytosol] + 4 H+ [compartment p] + Phosphate [cytosol] ⇌ ATP [cytosol] + H2O [cytosol] + 3 H+ [cytosol]
   Genes: PP_5417 and atpE and PP_5419 and PP_5412 and PP_5413 and PP_5414 and PP_5415 and PP_5416 and PP_5420
   MetaNetX MNXR96137

2. cytochrome oxidase bd ubiquinol 8 2 protons periplasm
   2 H+ [cytosol] + 0.5 O2 [cytosol] + Ubiquinol-8 [cytosol] → H2O [cytosol] + 2 H+ [compartment p] + Ubiquinone-8 [cytosol]
   Genes: PP_4650 and PP_4651
   MetaNetX MNXR97033

3. glycerol 3 phosphate dehydrogenase ubiquinone 8, EC 1.1.99.5
   Glycerol 3-phosphate + Ubiquinone-8 → Dihydroxyacetone phosphate + Ubiquinol-8  (cytosol)
   Genes: PP_1073

4. D lactate dehydrogenase, EC 1.1.2.4
   D-Lactate + Ubiquinone-8 → Pyruvate + Ubiquinol-8  (cytosol)
   Genes: PP_4737 or (PP_3745 and PP_3746 and PP_3747)

5. L Lactate dehydrogenase ubiquinone, EC 1.1.2.3
   L-Lactate + Ubiquinone-8 → Pyruvate + Ubiquinol-8  (cytosol)
   Genes: PP_4736
   MetaNetX MNXR101274

6. NADH dehydrogenase ubiquinone 8 3 protons periplasm, EC 1.6.5.3
   4 H+ [cytosol] + NADH [cytosol] + Ubiquinone-8 [cytosol] → 3 H+ [compartment p] + NAD+ [cytosol] + Ubiquinol-8 [cytosol]
   Genes: PP_4119 and PP_4120 and PP_4121 and PP_4122 and PP_4123 and PP_4124 and PP_4125 and PP_4126 and PP_4127 and PP_4128 and PP_4129 and PP_4130 and PP_4131

7. NADH dehydrogenase ubiquinone 8, EC 1.6.5.3
   H+ + NADH + Ubiquinone-8 → NAD+ + Ubiquinol-8  (cytosol)
   Genes: PP_0626 or PP_3720

8. NADPH Quinone Reductase Ubiquinone 8, EC 1.6.99.6
   H+ + NADPH + Ubiquinone-8 → NADP+ + Ubiquinol-8  (cytosol)
   Genes: PP_0072 or PP_3720

9. NAD transhydrogenase, EC 1.6.1.1, 1.6.1.2, 1.6.1.3
   NAD+ + NADPH → NADH + NADP+  (cytosol)
   Genes: 31800_00237

10. nitrite Reductase NADH, EC 1.7.1.15, 1.7.1.4
   5 H+ + 3 NADH + Nitrite → 2 H2O + 3 NAD+ + Ammonium  (cytosol)
   Genes: 12633_01276

11. succinate dehyrdogenase
   FADH2 + Ubiquinone-8 ⇌ FAD + Ubiquinol-8  (cytosol)
   Genes: (PP_4201 and PP_4202 and PP_4203) or 12633_03789

12. thioredoxin reductase NADPH, EC 1.8.1.9
   H+ + NADPH + Oxidized thioredoxin → NADP+ + Reduced thioredoxin  (cytosol)
   Genes: (PP_5215 and PP_0786 and PP_0786) or PP_0510 or (PP_0786 and PP_5069)
   MetaNetX MNXR104922

13. Carnityl-CoA dehydratse, EC 4.2.1.149
   L-Carnitinyl-CoA → Crotonobetainyl-CoA + H2O  (cytosol)
   Genes: 31800_03035
   Rhea http://identifiers.org/rhea/28338, http://identifiers.org/rhea/28339

14. Cytochrome oxidase bd (ubiquinol-8: 2 protons)
   2 H+ [cytosol] + 0.5 O2 [cytosol] + Ubiquinol-8 [cytosol] → H2O [cytosol] + 2 H+ [extracellular space] + Ubiquinone-8 [cytosol]
   Genes: 12633_00871

15. Glucose dehydrogenase (ubiquinone-8 as acceptor)
   D-Glucose [extracellular space] + H2O [extracellular space] + Ubiquinone-8 [cytosol] → D-Gluconate [extracellular space] + H+ [extracellular space] + Ubiquinol-8 [cytosol]
   Genes: 12633_04376

16. NAD(P) transhydrogenase, EC 1.6.1.1
   2 H+ [extracellular space] + NADH [cytosol] + NADP+ [cytosol] → 2 H+ [cytosol] + NAD+ [cytosol] + NADPH [cytosol]
   Genes: 12633_01657

17. cytochrome oxidase bo3 ubiquinol 8 4 protons periplasm
   4 H+ [cytosol] + 0.5 O2 [cytosol] + Ubiquinol-8 [cytosol] → H2O [cytosol] + 4 H+ [compartment p] + Ubiquinone-8 [cytosol]
   Genes: cyoA and cyoB and cyoC and cyoD
   MetaNetX MNXR97036

18. Glucose dehydrogenase ubiquinone 8 as acceptor periplasm
   D-Glucose [compartment p] + H2O [compartment p] + Ubiquinone-8 [cytosol] → D-Gluconate [compartment p] + H+ [compartment p] + Ubiquinol-8 [cytosol]
   Genes: gcd

19. succinate dehydrogenase irreversible, EC 1.3.99.1
   Ubiquinone-8 + Succinate → Fumarate + Ubiquinol-8  (cytosol)
   Genes: sdhB and sdhA and sdhD and sdhC

20. ubiquinol cytochrome c reductase, EC 1.10.2.2
   2 Ferricytochrome c [cytosol] + 2 H+ [cytosol] + Ubiquinol-8 [cytosol] → 2 Ferrocytochrome c [cytosol] + 2 H+ [compartment p] + Ubiquinone-8 [cytosol]
   Genes: 12633_04546
   MetaNetX MNXR96964

21. cytochrome c oxidase aa3 2 protons1 electron periplasm
   2 Ferrocytochrome c [cytosol] + 2 H+ [cytosol] + 0.5 O2 [cytosol] → 2 Ferricytochrome c [cytosol] + H2O [cytosol] + 2 H+ [compartment p]
   Genes: PP_0103 and PP_0104 and PP_0105 and PP_0106

22. cytochrome c oxidase bb3 05 protons1 electron periplasm
   2 Ferrocytochrome c [cytosol] + H+ [cytosol] + 0.5 O2 [cytosol] → 2 Ferricytochrome c [cytosol] + H2O [cytosol] + H+ [compartment p]
   Genes: PP_4255 and PP_4256 and PP_4257 and PP_4258

Subsystem: Oxidative Phosphorylation